# Cardiolipin Biosynthesis CL(14:0/a-15:0/18:2(9Z,11Z)/24:0) (SMP0662132)

Organism: Rattus norvegicus
Category: Metabolite Pathway / Metabolic
Propagated by homology from SMP0221616

## Description
Cardiolipin (CL) is an important component of the inner mitochondrial membrane where it constitutes about 20% of the total lipid composition. It is essential for the optimal function of numerous enzymes that are involved in mitochondrial energy metabolism (Wikipedia). Cardiolipin biosynthesis occurs mainly in the mitochondria, but there also exists an alternative synthesis route for CDP-diacylglycerol that takes place in the endoplasmic reticulum. This second route may supplement this pathway. All membrane-localized enzymes are coloured dark green in the image. First, dihydroxyacetone phosphate (or glycerone phosphate) from glycolysis is used by the cytosolic enzyme glycerol-3-phosphate dehydrogenase [NAD(+)] to synthesize sn-glycerol 3-phosphate. Second, the mitochondrial outer membrane enzyme glycerol-3-phosphate acyltransferase esterifies an acyl-group to the sn-1 position of sn-glycerol 3-phosphate to form 1-acyl-sn-glycerol 3-phosphate (lysophosphatidic acid or LPA). Third, the enzyme 1-acyl-sn-glycerol-3-phosphate acyltransferase converts LPA into phosphatidic acid (PA or 1,2-diacyl-sn-glycerol 3-phosphate) by esterifying an acyl-group to the sn-2 position of the glycerol backbone. PA is then transferred to the inner mitochondrial membrane to continue cardiolipin synthesis. Fourth, magnesium-dependent phosphatidate cytidylyltransferase catalyzes the conversion of PA into CDP-diacylglycerol. Fifth, CDP-diacylglycerol--glycerol-3-phosphate 3-phosphatidyltransferase synthesizes phosphatidylglycerophosphate (PGP). Sixth, phosphatidylglycerophosphatase and protein-tyrosine phosphatase dephosphorylates PGP to form phosphatidylglycerol (PG). Last, cardiolipin synthase catalyzes the synthesis of cardiolipin by transferring a phosphatidyl group from a second CDP-diacylglycerol to PG. It requires a divalent metal cation cofactor.

## References
PMID 15057822, PMID 22673903, PMID 15489334, PMID 15632090